Keratan sulfate degradation in Homo sapiens
Subsystem of model (SysBioChalmers/EnzymeConstrained_humanModels), a genome-scale metabolic model of Homo sapiens. It holds 76 reactions and 13 genes.

1. HMR_7373, EC 3.2.1.51
   H2O + keratan sulfate I => 6-deoxy-L-galactose + keratan sulfate I, degradation product 1  (extracellular)
   Genes: FUCA2 or FUCA1

2. HMR_7375, EC 3.2.1.51
   H2O + keratan sulfate I => 6-deoxy-L-galactose + keratan sulfate I, degradation product 1  (lysosome)
   Genes: FUCA2 or FUCA1

3. HMR_7376, EC 3.5.1.26
   H2O + keratan sulfate I, degradation product 1 => [protein]-L-asparagine + keratan sulfate I, degradation product 2  (lysosome)
   Genes: AGA

4. HMR_7377, EC 3.2.1.96
   H2O + keratan sulfate I, degradation product 2 => keratan sulfate I, degradation product 3 + N-acetylglucosamine  (lysosome)
   Genes: ENGASE

5. HMR_7378, EC 3.1.6.4, 3.2.1.18, 3.2.1.23, 3.4.16.5
   H2O + keratan sulfate I, degradation product 3 => keratan sulfate I, degradation product 4 + N-acetylneuraminate  (lysosome)
   Genes: CTSA or GALNS or GLB1 or NEU1

6. HMR_7379, EC 3.1.6.4, 3.2.1.18, 3.2.1.23, 3.4.16.5
   H2O + keratan sulfate I, degradation product 4 => H+ + keratan sulfate I, degradation product 5 + sulfate  (lysosome)
   Genes: CTSA or GALNS or GLB1 or NEU1

7. HMR_7380, EC 3.1.6.4, 3.2.1.18, 3.2.1.23, 3.4.16.5
   2 H2O + keratan sulfate I, degradation product 5 => 2 galactose + keratan sulfate I, degradation product 6  (lysosome)
   Genes: CTSA or GALNS or GLB1 or NEU1

8. HMR_7381, EC 3.1.6.14
   H2O + keratan sulfate I, degradation product 6 => H+ + keratan sulfate I, degradation product 7 + sulfate  (lysosome)
   Genes: GNS

9. HMR_7383, EC 3.2.1.52
   2 H2O + keratan sulfate I, degradation product 7 => keratan sulfate I, degradation product 8 + 2 N-acetylglucosamine  (lysosome)
   Genes: HEXB or HEXD or HEXA

10. HMR_7384, EC 3.1.6.4, 3.2.1.18, 3.2.1.23, 3.4.16.5
   H2O + keratan sulfate I, degradation product 8 => galactose + keratan sulfate I, degradation product 9  (lysosome)
   Genes: CTSA or GALNS or GLB1 or NEU1

11. HMR_7385, EC 3.1.6.14
   H2O + keratan sulfate I, degradation product 9 => H+ + keratan sulfate I, degradation product 10 + sulfate  (lysosome)
   Genes: GNS

12. HMR_7386, EC 3.2.1.52
   H2O + keratan sulfate I, degradation product 10 => keratan sulfate I, degradation product 11 + N-acetylglucosamine  (lysosome)
   Genes: HEXB or HEXD or HEXA

13. HMR_7388, EC 3.1.6.4, 3.2.1.18, 3.2.1.23, 3.4.16.5
   H2O + keratan sulfate I, degradation product 11 => galactose + keratan sulfate I, degradation product 12  (lysosome)
   Genes: CTSA or GALNS or GLB1 or NEU1

14. HMR_7389, EC 3.1.6.14
   H2O + keratan sulfate I, degradation product 12 => H+ + keratan sulfate I, degradation product 13 + sulfate  (lysosome)
   Genes: GNS

15. HMR_7390, EC 3.2.1.52
   H2O + keratan sulfate I, degradation product 13 => keratan sulfate I, degradation product 14 + N-acetylglucosamine  (lysosome)
   Genes: HEXB or HEXD or HEXA

16. HMR_7392, EC 3.1.6.4, 3.2.1.18, 3.2.1.23, 3.4.16.5
   H2O + keratan sulfate I, degradation product 14 => galactose + keratan sulfate I, degradation product 15  (lysosome)
   Genes: CTSA or GALNS or GLB1 or NEU1

17. HMR_7393, EC 3.1.6.14
   H2O + keratan sulfate I, degradation product 15 => H+ + keratan sulfate I, degradation product 16 + sulfate  (lysosome)
   Genes: GNS

18. HMR_7394, EC 3.2.1.52
   H2O + keratan sulfate I, degradation product 16 => keratan sulfate I, degradation product 17 + N-acetylglucosamine  (lysosome)
   Genes: HEXB or HEXD or HEXA

19. HMR_7396, EC 3.1.6.4, 3.2.1.18, 3.2.1.23, 3.4.16.5
   H2O + keratan sulfate I, degradation product 17 => galactose + keratan sulfate I, degradation product 18  (lysosome)
   Genes: CTSA or GALNS or GLB1 or NEU1

20. HMR_7397, EC 3.1.6.14
   H2O + keratan sulfate I, degradation product 18 => H+ + keratan sulfate I, degradation product 19 + sulfate  (lysosome)
   Genes: GNS

21. HMR_7399, EC 3.2.1.52
   H2O + keratan sulfate I, degradation product 19 => keratan sulfate I, degradation product 20 + N-acetylglucosamine  (lysosome)
   Genes: HEXB or HEXD or HEXA

22. HMR_7400, EC 3.1.6.4, 3.2.1.18, 3.2.1.23, 3.4.16.5
   H2O + keratan sulfate I, degradation product 20 => galactose + keratan sulfate I, degradation product 21  (lysosome)
   Genes: CTSA or GALNS or GLB1 or NEU1

23. HMR_7401, EC 3.1.6.14
   H2O + keratan sulfate I, degradation product 21 => H+ + keratan sulfate I, degradation product 22 + sulfate  (lysosome)
   Genes: GNS

24. HMR_7402, EC 3.2.1.52
   H2O + keratan sulfate I, degradation product 22 => keratan sulfate I, degradation product 23 + N-acetylglucosamine  (lysosome)
   Genes: HEXB or HEXD or HEXA

25. HMR_7404, EC 3.1.6.4, 3.2.1.18, 3.2.1.23, 3.4.16.5
   H2O + keratan sulfate I, degradation product 23 => galactose + keratan sulfate I, degradation product 24  (lysosome)
   Genes: CTSA or GALNS or GLB1 or NEU1

26. HMR_7405, EC 3.1.6.14
   H2O + keratan sulfate I, degradation product 24 => H+ + keratan sulfate I, degradation product 25 + sulfate  (lysosome)
   Genes: GNS

27. HMR_7406, EC 3.2.1.52
   H2O + keratan sulfate I, degradation product 25 => keratan sulfate I, degradation product 26 + N-acetylglucosamine  (lysosome)
   Genes: HEXB or HEXD or HEXA

28. HMR_7408, EC 3.1.6.4, 3.2.1.18, 3.2.1.23, 3.4.16.5
   H2O + keratan sulfate I, degradation product 26 => galactose + keratan sulfate I, degradation product 27  (lysosome)
   Genes: CTSA or GALNS or GLB1 or NEU1

29. HMR_7409, EC 3.1.6.14
   H2O + keratan sulfate I, degradation product 27 => H+ + keratan sulfate I, degradation product 28 + sulfate  (lysosome)
   Genes: GNS

30. HMR_7410, EC 3.2.1.52
   H2O + keratan sulfate I, degradation product 28 => keratan sulfate I, degradation product 29 + N-acetylglucosamine  (lysosome)
   Genes: HEXB or HEXD or HEXA

31. HMR_7412, EC 3.1.6.4, 3.2.1.18, 3.2.1.23, 3.4.16.5
   H2O + keratan sulfate I, degradation product 29 => galactose + keratan sulfate I, degradation product 30  (lysosome)
   Genes: CTSA or GALNS or GLB1 or NEU1

32. HMR_7413, EC 3.1.6.14
   H2O + keratan sulfate I, degradation product 30 => H+ + keratan sulfate I, degradation product 31 + sulfate  (lysosome)
   Genes: GNS

33. HMR_7414, EC 3.2.1.52
   H2O + keratan sulfate I, degradation product 31 => keratan sulfate I, degradation product 32 + N-acetylglucosamine  (lysosome)
   Genes: HEXB or HEXD or HEXA

34. HMR_7416, EC 3.1.6.4, 3.2.1.18, 3.2.1.23, 3.4.16.5
   H2O + keratan sulfate I, degradation product 32 => galactose + keratan sulfate I, degradation product 33  (lysosome)
   Genes: CTSA or GALNS or GLB1 or NEU1

35. HMR_7417, EC 3.1.6.14
   H2O + keratan sulfate I, degradation product 33 => H+ + keratan sulfate I, degradation product 34 + sulfate  (lysosome)
   Genes: GNS

36. HMR_7419, EC 3.2.1.52
   H2O + keratan sulfate I, degradation product 34 => keratan sulfate I, degradation product 35 + N-acetylglucosamine  (lysosome)
   Genes: HEXB or HEXD or HEXA

37. HMR_7420, EC 3.1.6.4, 3.2.1.18, 3.2.1.23, 3.4.16.5
   H2O + keratan sulfate I, degradation product 35 => galactose + keratan sulfate I, degradation product 36  (lysosome)
   Genes: CTSA or GALNS or GLB1 or NEU1

38. HMR_7421, EC 3.1.6.14
   H2O + keratan sulfate I, degradation product 36 => H+ + keratan sulfate I, degradation product 37 + sulfate  (lysosome)
   Genes: GNS

39. HMR_7422, EC 3.2.1.52
   H2O + keratan sulfate I, degradation product 37 => keratan sulfate I, degradation product 38 + N-acetylglucosamine  (lysosome)
   Genes: HEXB or HEXD or HEXA

40. HMR_7424, EC 3.1.6.4, 3.2.1.18, 3.2.1.23, 3.4.16.5
   H2O + keratan sulfate I, degradation product 38 => galactose + keratan sulfate I, degradation product 39  (lysosome)
   Genes: CTSA or GALNS or GLB1 or NEU1

41. HMR_7425, EC 3.2.1.52
   H2O + keratan sulfate I, degradation product 39 => keratan sulfate I, degradation product 40 + N-acetylglucosamine  (lysosome)
   Genes: HEXB or HEXD or HEXA

42. HMR_7426, EC 3.1.6.4, 3.2.1.18, 3.2.1.23, 3.4.16.5
   H2O + keratan sulfate I, degradation product 40 => galactose + keratan sulfate I, degradation product 41  (lysosome)
   Genes: CTSA or GALNS or GLB1 or NEU1

43. HMR_7427, EC 3.2.1.52
   H2O + keratan sulfate I, degradation product 41 => (alpha-D-mannosyl)2-beta-D-mannosyl-N-acetylglucosamine + N-acetylglucosamine  (lysosome)
   Genes: HEXB or HEXD or HEXA

44. HMR_7423, EC 3.2.1.52
   2 H2O + keratan sulfate I, degradation product 36 => H+ + keratan sulfate I, degradation product 38 + N-acetylglucosamine + sulfate  (lysosome)
   Genes: HEXB or HEXD or HEXA

45. HMR_7418, EC 3.2.1.52
   2 H2O + keratan sulfate I, degradation product 33 => H+ + keratan sulfate I, degradation product 35 + N-acetylglucosamine + sulfate  (lysosome)
   Genes: HEXB or HEXD or HEXA

46. HMR_7415, EC 3.2.1.52
   2 H2O + keratan sulfate I, degradation product 30 => H+ + keratan sulfate I, degradation product 32 + N-acetylglucosamine + sulfate  (lysosome)
   Genes: HEXB or HEXD or HEXA

47. HMR_7411, EC 3.2.1.52
   2 H2O + keratan sulfate I, degradation product 27 => H+ + keratan sulfate I, degradation product 29 + N-acetylglucosamine + sulfate  (lysosome)
   Genes: HEXB or HEXD or HEXA

48. HMR_7407, EC 3.2.1.52
   2 H2O + keratan sulfate I, degradation product 24 => H+ + keratan sulfate I, degradation product 26 + N-acetylglucosamine + sulfate  (lysosome)
   Genes: HEXB or HEXD or HEXA

49. HMR_7403, EC 3.2.1.52
   2 H2O + keratan sulfate I, degradation product 21 => H+ + keratan sulfate I, degradation product 23 + N-acetylglucosamine + sulfate  (lysosome)
   Genes: HEXB or HEXD or HEXA

50. HMR_7398, EC 3.2.1.52
   2 H2O + keratan sulfate I, degradation product 18 => H+ + keratan sulfate I, degradation product 20 + N-acetylglucosamine + sulfate  (lysosome)
   Genes: HEXB or HEXD or HEXA

51. HMR_7395, EC 3.2.1.52
   2 H2O + keratan sulfate I, degradation product 15 => H+ + keratan sulfate I, degradation product 17 + N-acetylglucosamine + sulfate  (lysosome)
   Genes: HEXB or HEXD or HEXA

52. HMR_7391, EC 3.2.1.52
   2 H2O + keratan sulfate I, degradation product 12 => H+ + keratan sulfate I, degradation product 14 + N-acetylglucosamine + sulfate  (lysosome)
   Genes: HEXB or HEXD or HEXA

53. HMR_7387, EC 3.2.1.52
   2 H2O + keratan sulfate I, degradation product 9 => H+ + keratan sulfate I, degradation product 11 + N-acetylglucosamine + sulfate  (lysosome)
   Genes: HEXB or HEXD or HEXA

54. HMR_7382, EC 3.2.1.52
   3 H2O + keratan sulfate I, degradation product 6 => H+ + keratan sulfate I, degradation product 8 + 2 N-acetylglucosamine + sulfate  (lysosome)
   Genes: HEXB or HEXD or HEXA

55. HMR_7455, EC 3.1.6.4, 3.2.1.18, 3.2.1.23, 3.4.16.5
   H2O + keratan sulfate II (core 2-linked) => keratan sulfate II (core 2-linked), degradation product 1 + N-acetylneuraminate  (lysosome)
   Genes: CTSA or GALNS or GLB1 or NEU1

56. HMR_7456, EC 3.1.6.4, 3.2.1.18, 3.2.1.23, 3.4.16.5
   H2O + keratan sulfate II (core 2-linked), degradation product 1 => H+ + keratan sulfate II (core 2-linked), degradation product 2 + sulfate  (lysosome)
   Genes: CTSA or GALNS or GLB1 or NEU1

57. HMR_7457, EC 3.1.6.4, 3.2.1.18, 3.2.1.23, 3.4.16.5
   2 H2O + keratan sulfate II (core 2-linked), degradation product 2 => 2 galactose + keratan sulfate II (core 2-linked), degradation product 3  (lysosome)
   Genes: CTSA or GALNS or GLB1 or NEU1

58. HMR_7458, EC 3.1.6.14
   H2O + keratan sulfate II (core 2-linked), degradation product 3 => H+ + keratan sulfate II (core 2-linked), degradation product 4 + sulfate  (lysosome)
   Genes: GNS

59. HMR_7460, EC 3.2.1.52
   H2O + keratan sulfate II (core 2-linked), degradation product 4 => keratan sulfate II (core 2-linked), degradation product 5 + N-acetylglucosamine  (lysosome)
   Genes: HEXB or HEXD or HEXA

60. HMR_7461, EC 3.1.6.4, 3.2.1.18, 3.2.1.23, 3.4.16.5
   H2O + keratan sulfate II (core 2-linked), degradation product 5 => galactose + keratan sulfate II (core 2-linked), degradation product 6  (lysosome)
   Genes: CTSA or GALNS or GLB1 or NEU1

61. HMR_7462, EC 3.2.1.52
   2 H2O + keratan sulfate II (core 2-linked), degradation product 6 => H+ + keratan sulfate II (core 2-linked), degradation product 8 + N-acetylglucosamine + sulfate  (lysosome)
   Genes: HEXB or HEXD or HEXA

62. HMR_7465, EC 3.1.6.4, 3.2.1.18, 3.2.1.23, 3.4.16.5
   H2O + keratan sulfate II (core 2-linked), degradation product 8 => galactose + keratan sulfate II (core 2-linked), degradation product 9  (lysosome)
   Genes: CTSA or GALNS or GLB1 or NEU1

63. HMR_7466, EC 3.2.1.52
   H2O + keratan sulfate II (core 2-linked), degradation product 9 => F1alpha + N-acetylglucosamine  (lysosome)
   Genes: HEXB or HEXD or HEXA

64. HMR_7467, EC 3.1.6.4, 3.2.1.18, 3.2.1.23, 3.4.16.5
   F1alpha + H2O => core 6 + galactose  (lysosome)
   Genes: CTSA or GALNS or GLB1 or NEU1

65. HMR_7468
   core 6 + H2O => N-acetylglucosamine + Tn-antigen  (lysosome)

66. Alpha-N-Acetylgalactosaminidase (HMR_7469), EC 3.2.1.49
   H+ + Tn-antigen + UDP => [protein]-L-serine + UDP-N-acetyl-D-galactosamine  (lysosome)
   Genes: NAGA

67. N-Acetylgalactosaminidase, Alpha- (NAGA2ly), EC 3.2.1.49
   H+ + Tn-antigen + UDP => UDP-N-acetyl-D-galactosamine + Protein-Linked Serine Or Threonine Residue (O-Glycosylation Site)  (lysosome)
   Genes: NAGA
   Evidence: PMID 2174888, 2551294

68. HMR_7463, EC 3.1.6.14
   H2O + keratan sulfate II (core 2-linked), degradation product 6 => H+ + keratan sulfate II (core 2-linked), degradation product 7 + sulfate  (lysosome)
   Genes: GNS

69. HMR_7464, EC 3.2.1.52
   H2O + keratan sulfate II (core 2-linked), degradation product 7 => keratan sulfate II (core 2-linked), degradation product 8 + N-acetylglucosamine  (lysosome)
   Genes: HEXB or HEXD or HEXA

70. HMR_7459, EC 3.2.1.52
   2 H2O + keratan sulfate II (core 2-linked), degradation product 3 => H+ + keratan sulfate II (core 2-linked), degradation product 5 + N-acetylglucosamine + sulfate  (lysosome)
   Genes: HEXB or HEXD or HEXA

71. HMR_7484, EC 3.1.6.4, 3.2.1.18, 3.2.1.23, 3.4.16.5
   H2O + keratan sulfate II (core 4-linked) => keratan sulfate II (core 4-linked), degradation product 1 + N-acetylneuraminate  (lysosome)
   Genes: CTSA or GALNS or GLB1 or NEU1

72. HMR_7485, EC 3.1.6.4, 3.2.1.18, 3.2.1.23, 3.4.16.5
   H2O + keratan sulfate II (core 4-linked), degradation product 1 => H+ + keratan sulfate II (core 4-linked), degradation product 2 + sulfate  (lysosome)
   Genes: CTSA or GALNS or GLB1 or NEU1

73. HMR_7486, EC 3.1.6.4, 3.2.1.18, 3.2.1.23, 3.4.16.5
   2 H2O + keratan sulfate II (core 4-linked), degradation product 2 => 2 galactose + keratan sulfate II (core 4-linked), degradation product 3  (lysosome)
   Genes: CTSA or GALNS or GLB1 or NEU1

74. HMR_7487, EC 3.1.6.14
   H2O + keratan sulfate II (core 4-linked), degradation product 3 => H+ + keratan sulfate II (core 4-linked), degradation product 4 + sulfate  (lysosome)
   Genes: GNS

75. HMR_7489, EC 3.2.1.52
   2 H2O + keratan sulfate II (core 4-linked), degradation product 4 => keratan sulfate II (core 2-linked), degradation product 5 + 2 N-acetylglucosamine  (lysosome)
   Genes: HEXB or HEXD or HEXA

76. HMR_7488, EC 3.2.1.52
   3 H2O + keratan sulfate II (core 4-linked), degradation product 3 => H+ + keratan sulfate II (core 2-linked), degradation product 5 + 2 N-acetylglucosamine + sulfate  (lysosome)
   Genes: HEXB or HEXD or HEXA

Genes: FUCA2, FUCA1, AGA, ENGASE, CTSA, GALNS, GLB1, NEU1, GNS, HEXB, HEXD, HEXA, NAGA